KBase model GCF_000344785.1: Inorganic Ion Transport and Metabolism
Organism: Corynebacterium callunae DSM 20147
10 reactions and 18 genes.
The model file names no subsystems; reactions are grouped by the subsystem or pathway that their identifiers have in BiGG, VMH, KEGG or MetaCyc, so a group may be only a fragment of its pathway.

1. Cadmium-translocating P-type ATPase (rxn05516_c0), EC 3.6.3.3, 3.6.3.46, 3.A.3.-.-
   H2O [cytosol] + ATP [cytosol] + Cd2+ [cytosol] → ADP [cytosol] + Phosphate [cytosol] + H+ [cytosol] + Cd2+ [extracellular space]
   Genes: H924_RS02295 and H924_RS02230 and H924_RS13210 and H924_RS04360 and H924_RS01770 and H924_RS13220

2. FMNH2-dependent monooxygenase (sulfoacetate) (rxn08471_c0)
   O2 + FMNH2 + Sulfoacetate → H2O + Glyoxalate + FMN + H+ + Sulfite  (cytosol)
   Genes: H924_RS05690

3. phosphate-transporting ATPase (rxn05145_c0), EC 3.6.3.27, 3.A.1.7.-, 7.3.2.1
   H2O [cytosol] + ATP [cytosol] + Phosphate [extracellular space] ⇌ ADP [cytosol] + 2 Phosphate [cytosol] + H+ [cytosol]
   Genes: H924_RS10930 and H924_RS10940 and H924_RS10935 and H924_RS10945

4. zinc transport via ABC system (rxn05150_c0), EC 3.A.1.15.-, 7.2.2.s
   H2O [cytosol] + ATP [cytosol] + Zn2+ [extracellular space] → ADP [cytosol] + Phosphate [cytosol] + Zn2+ [cytosol] + H+ [cytosol]
   Genes: H924_RS00115 and H924_RS11245 and H924_RS00120 and H924_RS11250 and H924_RS11240 and H924_RS00125

5. FMN-dependent monooxygenase (taurine) (rxn05737_c0), EC 1.14.14.5
   O2 + Taurine + FMNH2 → H2O + FMN + H+ + Sulfite + Aminoacetaldehyde  (cytosol)
   Genes: H924_RS05690

6. sulfate-transporting ATPase (rxn05153_c0), EC 3.6.3.25
   H2O [cytosol] + ATP [cytosol] + Sulfate [extracellular space] → ADP [cytosol] + Phosphate [cytosol] + Sulfate [cytosol] + H+ [cytosol]
   Genes: H924_RS11925

7. ATP phosphohydrolase (ferric-ion-transporting) (rxn05195_c0), EC 3.6.3.30, 7.2.2.e
   H2O [cytosol] + ATP [cytosol] + fe3 [extracellular space] → ADP [cytosol] + Phosphate [cytosol] + H+ [cytosol] + fe3 [cytosol]

8. Mercury (Hg+2) ABC transporter (rxn10343_c0)
   H2O [cytosol] + ATP [cytosol] + Hg2+ [cytosol] → ADP [cytosol] + Phosphate [cytosol] + H+ [cytosol] + Hg2+ [extracellular space]
   Genes: H924_RS02295 and H924_RS02230 and H924_RS13210 and H924_RS04360 and H924_RS01770 and H924_RS13220

9. FMNH2-dependent monooxygenase (ethanesulfonate) (rxn08469_c0)
   O2 + FMNH2 + ethanesulfonate → H2O + FMN + H+ + Acetaldehyde + Sulfite  (cytosol)
   Genes: H924_RS05690

10. FMNH2-dependent monooxygenase (rxn08467_c0), EC 1.14.14.5
   O2 + FMNH2 + Isethionate → H2O + FMN + H+ + Sulfite + Glycolaldehyde  (cytosol)
   Genes: H924_RS05690